Pathway: Degradation of aromatic compounds - Pectobacterium parmentieri SCC3193
KEGG pathway pec01220
Organism: Pectobacterium parmentieri SCC3193 (Prokaryotes > Bacteria > Enterobacteria > Pectobacterium)
Genes are placed on KEGG's reference pathway by orthology. The organism may not use every step.
Class: Pathway map

Microorganisms are known to be capable of degrading diverse chemical substances including man-made chemicals in the environment that are mostly aromatic compounds. This diagram illustrates combination patterns of reaction modules for biodegradation of aromatic compounds, consisting of three main types of ring dihydroxylation modules, followed by meta- or ortho-cleavage modules, together with an optional preprocessing module for converting methyl group to carboxyl group on the aromatic ring.

## Reactions
- 2-Hydroxymuconate <=> gamma-Oxalocrotonate (R03966, EC 5.3.2.6). Catalysed by 4-oxalocrotonate tautomerase: W5S_0862, W5S_2297, W5S_2653.
- Acetaldehyde => Acetyl-CoA. Acetaldehyde + CoA + NAD+ <=> Acetyl-CoA + NADH + H+ (R00228, EC 1.2.1.10). Catalysed by acetaldehyde dehydrogenase / alcohol dehydrogenase: W5S_2228.
- 2-Hydroxy-5-methyl-cis,cis-muconate <=> 2-Oxo-5-methyl-cis-muconate (R05389, EC 5.3.2.6). Catalysed by 4-oxalocrotonate tautomerase: W5S_0862, W5S_2297, W5S_2653.
- Phenol => 4-Hydroxybenzoate. 4-Hydroxybenzoate <=> Phenol + CO2 (R01238, EC 4.1.1.61). Catalysed by vanillate/4-hydroxybenzoate decarboxylase subunit C: W5S_3335; flavin prenyltransferase: W5S_1356; vanillate/4-hydroxybenzoate decarboxylase subunit D: W5S_3334.
- epsilon-Caprolactone => 6-Hydroxyhexanoic acid. epsilon-Caprolactone + H2O <=> 6-Hydroxyhexanoic acid (R03751, EC 3.1.1.17). Catalysed by gluconolactonase: W5S_4034.
- 1-Hydroxymethylnaphthalene => 1-Naphthaldehyde. 1-Hydroxymethylnaphthalene + NAD+ <=> 1-Naphthaldehyde + NADH + H+ (R06917, EC 1.1.1.1). Catalysed by S-(hydroxymethyl)glutathione dehydrogenase / alcohol dehydrogenase: W5S_1884; acetaldehyde dehydrogenase / alcohol dehydrogenase: W5S_2228; alcohol dehydrogenase, propanol-preferring: W5S_1196.
- (2-Naphthyl)methanol => 2-Naphthaldehyde. (2-Naphthyl)methanol + NAD+ <=> 2-Naphthaldehyde + NADH + H+ (R06927, EC 1.1.1.1). Catalysed by S-(hydroxymethyl)glutathione dehydrogenase / alcohol dehydrogenase: W5S_1884; acetaldehyde dehydrogenase / alcohol dehydrogenase: W5S_2228; alcohol dehydrogenase, propanol-preferring: W5S_1196.
